# Cardiolipin Biosynthesis CL(a-15:0/a-15:0/a-15:0/i-17:0) (SMP0413896)

Organism: Mus musculus
Category: Metabolite Pathway / Metabolic

## Description
Cardiolipin (CL) is an important component of the inner mitochondrial membrane where it constitutes about 20% of the total lipid composition. It is essential for the optimal function of numerous enzymes that are involved in mitochondrial energy metabolism (Wikipedia). Cardiolipin biosynthesis occurs mainly in the mitochondria, but there also exists an alternative synthesis route for CDP-diacylglycerol that takes place in the endoplasmic reticulum. This second route may supplement this pathway. All membrane-localized enzymes are coloured dark green in the image. First, dihydroxyacetone phosphate (or glycerone phosphate) from glycolysis is used by the cytosolic enzyme glycerol-3-phosphate dehydrogenase [NAD(+)] to synthesize sn-glycerol 3-phosphate. Second, the mitochondrial outer membrane enzyme glycerol-3-phosphate acyltransferase esterifies an acyl-group to the sn-1 position of sn-glycerol 3-phosphate to form 1-acyl-sn-glycerol 3-phosphate (lysophosphatidic acid or LPA). Third, the enzyme 1-acyl-sn-glycerol-3-phosphate acyltransferase converts LPA into phosphatidic acid (PA or 1,2-diacyl-sn-glycerol 3-phosphate) by esterifying an acyl-group to the sn-2 position of the glycerol backbone. PA is then transferred to the inner mitochondrial membrane to continue cardiolipin synthesis. Fourth, magnesium-dependent phosphatidate cytidylyltransferase catalyzes the conversion of PA into CDP-diacylglycerol. Fifth, CDP-diacylglycerol--glycerol-3-phosphate 3-phosphatidyltransferase synthesizes phosphatidylglycerophosphate (PGP). Sixth, phosphatidylglycerophosphatase and protein-tyrosine phosphatase dephosphorylates PGP to form phosphatidylglycerol (PG). Last, cardiolipin synthase catalyzes the synthesis of cardiolipin by transferring a phosphatidyl group from a second CDP-diacylglycerol to PG. It requires a divalent metal cation cofactor.

## Proteins
Glycerol-3-phosphate dehydrogenase [NAD(+)], cytoplasmic (Gpd1, P13707); Glycerol-3-phosphate dehydrogenase [NAD(+)], cytoplasmic (Gpd1, Q5DTS5); 1-Acyl-sn-glycerol-3-phosphate acyltransferase epsilon (Agpat5, Q9D1E8); 1-acyl-sn-glycerol-3-phosphate acyltransferase epsilon (Agpat5, Q8CGN6); Phosphatidate cytidylyltransferase 2 (Cds2, Q99L43); Phosphatidate cytidylyltransferase 2 (Cds2, Q6NSU1); CDP-diacylglycerol--glycerol-3-phosphate 3-phosphatidyltransferase, mitochondrial (Pgs1, Q8BHF7); CDP-diacylglycerol--glycerol-3-phosphate 3-phosphatidyltransferase, mitochondrial (Pgs1, Q8R4R7); Phosphatidylglycerophosphatase and protein-tyrosine phosphatase 1 (Ptpmt1, Q66GT5); Phosphatidylglycerophosphatase and protein-tyrosine phosphatase 1 (Ptpmt1, Q9D622); Glycerol-3-phosphate acyltransferase; Cardiolipin synthase

## Genes in the diagram
Gpam, Crls1

## Metabolites
Anteisopentadecanoyl-CoA; CDP-DG(a-15:0/a-15:0); CDP-DG(a-15:0/i-17:0); Coenzyme A; Cytidine monophosphate; Cytidine triphosphate; Dihydroxyacetone phosphate; Glycerol 3-phosphate; Hydrogen Ion; NAD; NADH; PG(16:0/16:0); Phosphate; Pyrophosphate; Water

## Reactions among these elements
1. Dihydroxyacetone phosphate + NADH => Glycerol 3-phosphate + NAD; enzyme: Glycerol-3-phosphate dehydrogenase [NAD(+)], cytoplasmic (Gpd1)

## References
PMID 3027100, PMID 3755721, PMID 3015943, PMID 1721057, PMID 16682971, PMID 16141072